One subsystem of Rhodosporidium toruloides-GEM_v1.3.0 (SysBioChalmers/MESBcourse), a genome-scale metabolic model of Rhodotorula toruloides NP11: 145 reactions and 18 genes (part 2 of 2).
The model file names no subsystems; reactions are grouped by the subsystem or pathway that their identifiers have in BiGG, VMH, KEGG or MetaCyc, so a group may be only a fragment of its pathway.

74. aldehyde dehydrogenase (tryptophol, NAD), EC 1.1.1.-, 1.1.1.1, 1.1.1.284
   0.00645082 prot_M7XN51 + H+ + indol-3-ylacetaldehyde + NADH → NAD + tryptophol  (cytoplasm)
   Genes: RHTO_03062
   Note: Included by getModelFromHomology

75. aldehyde dehydrogenase (tryptophol, NAD), EC 1.1.1.-, 1.1.1.1, 1.1.1.284
   0.00647293 prot_M7X5K1 + H+ + indol-3-ylacetaldehyde + NADH → NAD + tryptophol  (cytoplasm)
   Genes: RHTO_03098
   Note: Included by getModelFromHomology

76. aldehyde dehydrogenase (tryptophol, NAD), EC 1.1.1.-, 1.1.1.1, 1.1.1.284
   0.326626 prot_M7XJI6 + H+ + indol-3-ylacetaldehyde + NADH → NAD + tryptophol  (cytoplasm)
   Genes: RHTO_03559
   Note: Included by getModelFromHomology

77. aldehyde dehydrogenase (tryptophol, NAD), EC 1.1.1.1
   0.00645082 prot_M7XN51 [cytoplasm] + H+ [mitochondrion] + indol-3-ylacetaldehyde [mitochondrion] + NADH [mitochondrion] → NAD [mitochondrion] + tryptophol [mitochondrion]
   Genes: RHTO_03062
   Note: Included by getModelFromHomology

78. aldehyde dehydrogenase (tryptophol, NAD), EC 1.1.1.1
   0.00647293 prot_M7X5K1 [cytoplasm] + H+ [mitochondrion] + indol-3-ylacetaldehyde [mitochondrion] + NADH [mitochondrion] → NAD [mitochondrion] + tryptophol [mitochondrion]
   Genes: RHTO_03098
   Note: Included by getModelFromHomology

79. aldehyde dehydrogenase (tryptophol, NAD), EC 1.1.1.1
   0.00640846 prot_M7XKX2 [cytoplasm] + H+ [mitochondrion] + indol-3-ylacetaldehyde [mitochondrion] + NADH [mitochondrion] → NAD [mitochondrion] + tryptophol [mitochondrion]
   Genes: RHTO_04708
   Note: Included by getModelFromHomology

80. Aminobutyraldehyde dehydrogenase, EC 1.2.1.5
   0.0910196 prot_M7WSZ7 [cytoplasm] + 4-aminobutanal [mitochondrion] + H2O [mitochondrion] + NAD [mitochondrion] → gamma-aminobutyrate [mitochondrion] + 2 H+ [mitochondrion] + NADH [mitochondrion]
   Genes: RHTO_02062
   Note: Included by getModelFromHomology

81. Aminobutyraldehyde dehydrogenase, EC 1.2.1.5
   0.267458 prot_M7WN91 [cytoplasm] + 4-aminobutanal [mitochondrion] + H2O [mitochondrion] + NAD [mitochondrion] → gamma-aminobutyrate [mitochondrion] + 2 H+ [mitochondrion] + NADH [mitochondrion]
   Genes: RHTO_04310
   Note: Included by getModelFromHomology

82. Aminobutyraldehyde dehydrogenase, EC 1.2.1.5
   0.301792 prot_M7X6W7 [cytoplasm] + 4-aminobutanal [mitochondrion] + H2O [mitochondrion] + NAD [mitochondrion] → gamma-aminobutyrate [mitochondrion] + 2 H+ [mitochondrion] + NADH [mitochondrion]
   Genes: RHTO_04425
   Note: Included by getModelFromHomology

83. Aminobutyraldehyde dehydrogenase, EC 1.2.1.5
   0.285047 prot_M7WKL7 [cytoplasm] + 4-aminobutanal [mitochondrion] + H2O [mitochondrion] + NAD [mitochondrion] → gamma-aminobutyrate [mitochondrion] + 2 H+ [mitochondrion] + NADH [mitochondrion]
   Genes: RHTO_05838
   Note: Included by getModelFromHomology

84. formaldehyde dehydrogenase, EC 1.1.1.-, 1.1.1.1, 1.1.1.284
   42.2045 prot_M7XJI6 + formaldehyde + glutathione + NAD → H+ + NADH + S-formylglutathione  (cytoplasm)
   Genes: RHTO_03559
   Note: Included by getModelFromHomology

85. phytoceramidase, EC 1.14.14.-
   149.224 prot_M7Y032 [cytoplasm] + cerotic acid [endoplasmic reticulum] + phytosphingosine [endoplasmic reticulum] → ceramide-2 (C26) [endoplasmic reticulum]
   Genes: RHTO_00381
   Note: Included by getModelFromHomology

86. acyl-CoA oxidase (palmitoleoyl-CoA), EC 1.3.3.6
   0.29083 prot_M7WHA9 [cytoplasm] + oxygen [peroxisome] + palmitoleoyl-CoA(4-) [peroxisome] → hydrogen peroxide [peroxisome] + trans-2,cis-9-hexadecadienoyl-CoA [peroxisome]
   Genes: RHTO_03890
   Note: Included by getModelFromHomology

87. acyl-CoA oxidase (oleoyl-CoA), EC 1.3.3.6
   0.29083 prot_M7WHA9 [cytoplasm] + oleoyl-CoA [peroxisome] + oxygen [peroxisome] → hydrogen peroxide [peroxisome] + trans-2,cis-9-octadecadienoyl-CoA [peroxisome]
   Genes: RHTO_03890
   Note: Included by getModelFromHomology

88. acetyl-CoA C-acyltransferase (acetyl-CoA), EC 2.3.1.16
   0.83277 prot_M7WZ16 [cytoplasm] + coenzyme A [peroxisome] + acetoacetyl-CoA [peroxisome] → 2 acetyl-CoA [peroxisome]
   Genes: RHTO_00300
   Note: Included by getModelFromHomology

89. acetyl-CoA C-acyltransferase (acetyl-CoA), EC 2.3.1.16
   0.823292 prot_M7X456 [cytoplasm] + coenzyme A [peroxisome] + acetoacetyl-CoA [peroxisome] → 2 acetyl-CoA [peroxisome]
   Genes: RHTO_02848
   Note: Included by getModelFromHomology

90. acetyl-CoA C-acyltransferase (acetyl-CoA), EC 2.3.1.16
   0.824099 prot_M7XHL1 [cytoplasm] + coenzyme A [peroxisome] + acetoacetyl-CoA [peroxisome] → 2 acetyl-CoA [peroxisome]
   Genes: RHTO_07118
   Note: Included by getModelFromHomology

91. acetyl-CoA C-acyltransferase (butanoyl-CoA), EC 2.3.1.16
   0.83277 prot_M7WZ16 [cytoplasm] + coenzyme A [peroxisome] + 3-oxohexanoyl-CoA [peroxisome] → acetyl-CoA [peroxisome] + butanoyl-CoA [peroxisome]
   Genes: RHTO_00300
   Note: Included by getModelFromHomology

92. acyl-CoA oxidase (butanoyl-CoA), EC 1.3.3.6
   0.29083 prot_M7WHA9 [cytoplasm] + oxygen [peroxisome] + butanoyl-CoA [peroxisome] → hydrogen peroxide [peroxisome] + but-2-enoyl-CoA [peroxisome]
   Genes: RHTO_03890
   Note: Included by getModelFromHomology

93. acetyl-CoA C-acyltransferase (butanoyl-CoA), EC 2.3.1.16
   0.823292 prot_M7X456 [cytoplasm] + coenzyme A [peroxisome] + 3-oxohexanoyl-CoA [peroxisome] → acetyl-CoA [peroxisome] + butanoyl-CoA [peroxisome]
   Genes: RHTO_02848
   Note: Included by getModelFromHomology

94. acetyl-CoA C-acyltransferase (butanoyl-CoA), EC 2.3.1.16
   0.824099 prot_M7XHL1 [cytoplasm] + coenzyme A [peroxisome] + 3-oxohexanoyl-CoA [peroxisome] → acetyl-CoA [peroxisome] + butanoyl-CoA [peroxisome]
   Genes: RHTO_07118
   Note: Included by getModelFromHomology

95. acetyl-CoA C-acyltransferase (hexanoyl-CoA), EC 2.3.1.16
   0.83277 prot_M7WZ16 [cytoplasm] + coenzyme A [peroxisome] + 3-oxooctanoyl-CoA [peroxisome] → acetyl-CoA [peroxisome] + hexanoyl-CoA [peroxisome]
   Genes: RHTO_00300
   Note: Included by getModelFromHomology

96. acyl-CoA oxidase (hexanoyl-CoA), EC 1.3.3.6
   2.64083 prot_M7WHA9 [cytoplasm] + oxygen [peroxisome] + hexanoyl-CoA [peroxisome] → hydrogen peroxide [peroxisome] + trans-hex-2-enoyl-CoA [peroxisome]
   Genes: RHTO_03890
   Note: Included by getModelFromHomology

97. acetyl-CoA C-acyltransferase (hexanoyl-CoA), EC 2.3.1.16
   0.823292 prot_M7X456 [cytoplasm] + coenzyme A [peroxisome] + 3-oxooctanoyl-CoA [peroxisome] → acetyl-CoA [peroxisome] + hexanoyl-CoA [peroxisome]
   Genes: RHTO_02848
   Note: Included by getModelFromHomology

98. acetyl-CoA C-acyltransferase (hexanoyl-CoA), EC 2.3.1.16
   0.824099 prot_M7XHL1 [cytoplasm] + coenzyme A [peroxisome] + 3-oxooctanoyl-CoA [peroxisome] → acetyl-CoA [peroxisome] + hexanoyl-CoA [peroxisome]
   Genes: RHTO_07118
   Note: Included by getModelFromHomology

99. acetyl-CoA C-acyltransferase (stearoyl-CoA), EC 2.3.1.16
   0.83277 prot_M7WZ16 [cytoplasm] + coenzyme A [peroxisome] + 3-oxoicosanoyl-CoA [peroxisome] → acetyl-CoA [peroxisome] + stearoyl-CoA [peroxisome]
   Genes: RHTO_00300
   Note: Included by getModelFromHomology

100. acyl-CoA oxidase (octadecanoyl-CoA), EC 1.3.3.6
   0.29083 prot_M7WHA9 [cytoplasm] + oxygen [peroxisome] + stearoyl-CoA [peroxisome] → hydrogen peroxide [peroxisome] + trans-octadec-2-enoyl-CoA [peroxisome]
   Genes: RHTO_03890
   Note: Included by getModelFromHomology

101. acetyl-CoA C-acyltransferase (stearoyl-CoA), EC 2.3.1.16
   0.823292 prot_M7X456 [cytoplasm] + coenzyme A [peroxisome] + 3-oxoicosanoyl-CoA [peroxisome] → acetyl-CoA [peroxisome] + stearoyl-CoA [peroxisome]
   Genes: RHTO_02848
   Note: Included by getModelFromHomology

102. acetyl-CoA C-acyltransferase (stearoyl-CoA), EC 2.3.1.16
   0.824099 prot_M7XHL1 [cytoplasm] + coenzyme A [peroxisome] + 3-oxoicosanoyl-CoA [peroxisome] → acetyl-CoA [peroxisome] + stearoyl-CoA [peroxisome]
   Genes: RHTO_07118
   Note: Included by getModelFromHomology

103. acetyl-CoA C-acyltransferase (icosanoyl-CoA), EC 2.3.1.16
   0.83277 prot_M7WZ16 [cytoplasm] + coenzyme A [peroxisome] + 3-oxodocosanoyl-CoA [peroxisome] → acetyl-CoA [peroxisome] + icosanoyl-CoA [peroxisome]
   Genes: RHTO_00300
   Note: Included by getModelFromHomology

104. acyl-CoA oxidase (icosanoyl-CoA), EC 1.3.3.6
   0.29083 prot_M7WHA9 [cytoplasm] + oxygen [peroxisome] + icosanoyl-CoA [peroxisome] → hydrogen peroxide [peroxisome] + trans-icos-2-enoyl-CoA [peroxisome]
   Genes: RHTO_03890
   Note: Included by getModelFromHomology

105. acetyl-CoA C-acyltransferase (icosanoyl-CoA), EC 2.3.1.16
   0.823292 prot_M7X456 [cytoplasm] + coenzyme A [peroxisome] + 3-oxodocosanoyl-CoA [peroxisome] → acetyl-CoA [peroxisome] + icosanoyl-CoA [peroxisome]
   Genes: RHTO_02848
   Note: Included by getModelFromHomology

106. acetyl-CoA C-acyltransferase (icosanoyl-CoA), EC 2.3.1.16
   0.824099 prot_M7XHL1 [cytoplasm] + coenzyme A [peroxisome] + 3-oxodocosanoyl-CoA [peroxisome] → acetyl-CoA [peroxisome] + icosanoyl-CoA [peroxisome]
   Genes: RHTO_07118
   Note: Included by getModelFromHomology

107. acetyl-CoA C-acyltransferase (docosanoyl-CoA), EC 2.3.1.16
   0.83277 prot_M7WZ16 [cytoplasm] + coenzyme A [peroxisome] + 3-oxotetracosanoyl-CoA [peroxisome] → acetyl-CoA [peroxisome] + docosanoyl-CoA [peroxisome]
   Genes: RHTO_00300
   Note: Included by getModelFromHomology

108. acyl-CoA oxidase (docosanoyl-CoA), EC 1.3.3.6
   0.29083 prot_M7WHA9 [cytoplasm] + oxygen [peroxisome] + docosanoyl-CoA [peroxisome] → hydrogen peroxide [peroxisome] + trans-docos-2-enoyl-CoA [peroxisome]
   Genes: RHTO_03890
   Note: Included by getModelFromHomology

109. acetyl-CoA C-acyltransferase (docosanoyl-CoA), EC 2.3.1.16
   0.823292 prot_M7X456 [cytoplasm] + coenzyme A [peroxisome] + 3-oxotetracosanoyl-CoA [peroxisome] → acetyl-CoA [peroxisome] + docosanoyl-CoA [peroxisome]
   Genes: RHTO_02848
   Note: Included by getModelFromHomology

110. acetyl-CoA C-acyltransferase (docosanoyl-CoA), EC 2.3.1.16
   0.824099 prot_M7XHL1 [cytoplasm] + coenzyme A [peroxisome] + 3-oxotetracosanoyl-CoA [peroxisome] → acetyl-CoA [peroxisome] + docosanoyl-CoA [peroxisome]
   Genes: RHTO_07118
   Note: Included by getModelFromHomology

111. acetyl-CoA C-acyltransferase (cis-tetradec-7-enoyl-CoA), EC 2.3.1.16
   0.83277 prot_M7WZ16 [cytoplasm] + coenzyme A [peroxisome] + 3-oxo-cis-hexadec-9-enoyl-CoA [peroxisome] → acetyl-CoA [peroxisome] + cis-tetradec-7-enoyl-CoA [peroxisome]
   Genes: RHTO_00300
   Note: Included by getModelFromHomology

112. acyl-CoA oxidase (cis-tetradec-7-enoyl-CoA), EC 1.3.3.6
   0.29083 prot_M7WHA9 [cytoplasm] + oxygen [peroxisome] + cis-tetradec-7-enoyl-CoA [peroxisome] → hydrogen peroxide [peroxisome] + trans-2,cis-7-tetradecadienoyl-CoA [peroxisome]
   Genes: RHTO_03890
   Note: Included by getModelFromHomology

113. acetyl-CoA C-acyltransferase (cis-tetradec-7-enoyl-CoA), EC 2.3.1.16
   0.823292 prot_M7X456 [cytoplasm] + coenzyme A [peroxisome] + 3-oxo-cis-hexadec-9-enoyl-CoA [peroxisome] → acetyl-CoA [peroxisome] + cis-tetradec-7-enoyl-CoA [peroxisome]
   Genes: RHTO_02848
   Note: Included by getModelFromHomology

114. acetyl-CoA C-acyltransferase (cis-tetradec-7-enoyl-CoA), EC 2.3.1.16
   0.824099 prot_M7XHL1 [cytoplasm] + coenzyme A [peroxisome] + 3-oxo-cis-hexadec-9-enoyl-CoA [peroxisome] → acetyl-CoA [peroxisome] + cis-tetradec-7-enoyl-CoA [peroxisome]
   Genes: RHTO_07118
   Note: Included by getModelFromHomology

115. acetyl-CoA C-acyltransferase (cis-dodec-5-enoyl-CoA), EC 2.3.1.16
   0.83277 prot_M7WZ16 [cytoplasm] + coenzyme A [peroxisome] + 3-oxo-cis-tetradec-7-enoyl-CoA [peroxisome] → acetyl-CoA [peroxisome] + cis-dodec-5-enoyl-CoA [peroxisome]
   Genes: RHTO_00300
   Note: Included by getModelFromHomology

116. acyl-CoA oxidase (cis-dodec-5-enoyl-CoA), EC 1.3.3.6
   0.29083 prot_M7WHA9 [cytoplasm] + oxygen [peroxisome] + cis-dodec-5-enoyl-CoA [peroxisome] → hydrogen peroxide [peroxisome] + trans-2,cis-5-dodecadienoyl-CoA [peroxisome]
   Genes: RHTO_03890
   Note: Included by getModelFromHomology

117. delta3,delta2-enoyl-CoA isomerase (trans-2,cis-5-dodecadienoyl-CoA), EC 5.3.3.8
   0.014875 prot_M7XU83 [cytoplasm] + trans-2,cis-5-dodecadienoyl-CoA [peroxisome] → trans-3,cis-5-dodecadienoyl-CoA [peroxisome]
   Genes: RHTO_06842
   Note: Included by getModelFromHomology

118. acetyl-CoA C-acyltransferase (cis-dodec-5-enoyl-CoA), EC 2.3.1.16
   0.823292 prot_M7X456 [cytoplasm] + coenzyme A [peroxisome] + 3-oxo-cis-tetradec-7-enoyl-CoA [peroxisome] → acetyl-CoA [peroxisome] + cis-dodec-5-enoyl-CoA [peroxisome]
   Genes: RHTO_02848
   Note: Included by getModelFromHomology

119. acetyl-CoA C-acyltransferase (cis-dodec-5-enoyl-CoA), EC 2.3.1.16
   0.824099 prot_M7XHL1 [cytoplasm] + coenzyme A [peroxisome] + 3-oxo-cis-tetradec-7-enoyl-CoA [peroxisome] → acetyl-CoA [peroxisome] + cis-dodec-5-enoyl-CoA [peroxisome]
   Genes: RHTO_07118
   Note: Included by getModelFromHomology

120. acetyl-CoA C-acyltransferase (cis-dec-3-enoyl-CoA), EC 2.3.1.16
   0.83277 prot_M7WZ16 [cytoplasm] + coenzyme A [peroxisome] + 3-oxo-cis-dodec-5-enoyl-CoA [peroxisome] → acetyl-CoA [peroxisome] + cis-dec-3-enoyl-CoA [peroxisome]
   Genes: RHTO_00300
   Note: Included by getModelFromHomology

121. delta3,delta2-enoyl-CoA isomerase (cis-dec-3-enoyl-CoA), EC 5.3.3.8
   0.014875 prot_M7XU83 [cytoplasm] + cis-dec-3-enoyl-CoA [peroxisome] → trans-dec-2-enoyl-CoA [peroxisome]
   Genes: RHTO_06842
   Note: Included by getModelFromHomology

122. acetyl-CoA C-acyltransferase (cis-dec-3-enoyl-CoA), EC 2.3.1.16
   0.823292 prot_M7X456 [cytoplasm] + coenzyme A [peroxisome] + 3-oxo-cis-dodec-5-enoyl-CoA [peroxisome] → acetyl-CoA [peroxisome] + cis-dec-3-enoyl-CoA [peroxisome]
   Genes: RHTO_02848
   Note: Included by getModelFromHomology

123. acetyl-CoA C-acyltransferase (cis-dec-3-enoyl-CoA), EC 2.3.1.16
   0.824099 prot_M7XHL1 [cytoplasm] + coenzyme A [peroxisome] + 3-oxo-cis-dodec-5-enoyl-CoA [peroxisome] → acetyl-CoA [peroxisome] + cis-dec-3-enoyl-CoA [peroxisome]
   Genes: RHTO_07118
   Note: Included by getModelFromHomology

124. acetyl-CoA C-acyltransferase (cis-hexadec-7-enoyl-CoA), EC 2.3.1.16
   0.83277 prot_M7WZ16 [cytoplasm] + coenzyme A [peroxisome] + 3-oxo-cis-octadec-9-enoyl-CoA [peroxisome] → acetyl-CoA [peroxisome] + cis-hexadec-7-enoyl-CoA [peroxisome]
   Genes: RHTO_00300
   Note: Included by getModelFromHomology

125. acyl-CoA oxidase (cis-hexadec-7-enoyl-CoA), EC 1.3.3.6
   0.29083 prot_M7WHA9 [cytoplasm] + oxygen [peroxisome] + cis-hexadec-7-enoyl-CoA [peroxisome] → hydrogen peroxide [peroxisome] + trans-2,cis-7-hexadecadienoyl-CoA [peroxisome]
   Genes: RHTO_03890
   Note: Included by getModelFromHomology

126. acetyl-CoA C-acyltransferase (cis-hexadec-7-enoyl-CoA), EC 2.3.1.16
   0.823292 prot_M7X456 [cytoplasm] + coenzyme A [peroxisome] + 3-oxo-cis-octadec-9-enoyl-CoA [peroxisome] → acetyl-CoA [peroxisome] + cis-hexadec-7-enoyl-CoA [peroxisome]
   Genes: RHTO_02848
   Note: Included by getModelFromHomology

127. acetyl-CoA C-acyltransferase (cis-hexadec-7-enoyl-CoA), EC 2.3.1.16
   0.824099 prot_M7XHL1 [cytoplasm] + coenzyme A [peroxisome] + 3-oxo-cis-octadec-9-enoyl-CoA [peroxisome] → acetyl-CoA [peroxisome] + cis-hexadec-7-enoyl-CoA [peroxisome]
   Genes: RHTO_07118
   Note: Included by getModelFromHomology

128. acetyl-CoA C-acyltransferase (cis-tetradec-5-enoyl-CoA), EC 2.3.1.16
   0.83277 prot_M7WZ16 [cytoplasm] + coenzyme A [peroxisome] + 3-oxo-cis-hexadec-7-enoyl-CoA [peroxisome] → acetyl-CoA [peroxisome] + cis-tetradec-5-enoyl-CoA [peroxisome]
   Genes: RHTO_00300
   Note: Included by getModelFromHomology

129. acyl-CoA oxidase (cis-tetradec-5-enoyl-CoA), EC 1.3.3.6
   0.29083 prot_M7WHA9 [cytoplasm] + oxygen [peroxisome] + cis-tetradec-5-enoyl-CoA [peroxisome] → hydrogen peroxide [peroxisome] + trans-2,cis-5-tetradecadienoyl-CoA [peroxisome]
   Genes: RHTO_03890
   Note: Included by getModelFromHomology

130. delta3,delta2-enoyl-CoA isomerase (trans-2,cis-5-tetradecadienoyl-CoA), EC 5.3.3.8
   0.014875 prot_M7XU83 [cytoplasm] + trans-2,cis-5-tetradecadienoyl-CoA [peroxisome] → trans-3,cis-5-tetradecadienoyl-CoA [peroxisome]
   Genes: RHTO_06842
   Note: Included by getModelFromHomology

131. acetyl-CoA C-acyltransferase (cis-tetradec-5-enoyl-CoA), EC 2.3.1.16
   0.823292 prot_M7X456 [cytoplasm] + coenzyme A [peroxisome] + 3-oxo-cis-hexadec-7-enoyl-CoA [peroxisome] → acetyl-CoA [peroxisome] + cis-tetradec-5-enoyl-CoA [peroxisome]
   Genes: RHTO_02848
   Note: Included by getModelFromHomology

132. acetyl-CoA C-acyltransferase (cis-tetradec-5-enoyl-CoA), EC 2.3.1.16
   0.824099 prot_M7XHL1 [cytoplasm] + coenzyme A [peroxisome] + 3-oxo-cis-hexadec-7-enoyl-CoA [peroxisome] → acetyl-CoA [peroxisome] + cis-tetradec-5-enoyl-CoA [peroxisome]
   Genes: RHTO_07118
   Note: Included by getModelFromHomology

133. acetyl-CoA C-acyltransferase (cis-dodec-3-enoyl-CoA), EC 2.3.1.16
   0.83277 prot_M7WZ16 [cytoplasm] + coenzyme A [peroxisome] + 3-oxo-cis-tetradec-5-enoyl-CoA [peroxisome] → acetyl-CoA [peroxisome] + cis-dodec-3-enoyl-CoA [peroxisome]
   Genes: RHTO_00300
   Note: Included by getModelFromHomology

134. delta3,delta2-enoyl-CoA isomerase (cis-dodec-3-enoyl-CoA), EC 5.3.3.8
   0.014875 prot_M7XU83 [cytoplasm] + cis-dodec-3-enoyl-CoA [peroxisome] → trans-dodec-2-enoyl-CoA [peroxisome]
   Genes: RHTO_06842
   Note: Included by getModelFromHomology

135. acetyl-CoA C-acyltransferase (cis-dodec-3-enoyl-CoA), EC 2.3.1.16
   0.823292 prot_M7X456 [cytoplasm] + coenzyme A [peroxisome] + 3-oxo-cis-tetradec-5-enoyl-CoA [peroxisome] → acetyl-CoA [peroxisome] + cis-dodec-3-enoyl-CoA [peroxisome]
   Genes: RHTO_02848
   Note: Included by getModelFromHomology

136. acetyl-CoA C-acyltransferase (cis-dodec-3-enoyl-CoA), EC 2.3.1.16
   0.824099 prot_M7XHL1 [cytoplasm] + coenzyme A [peroxisome] + 3-oxo-cis-tetradec-5-enoyl-CoA [peroxisome] → acetyl-CoA [peroxisome] + cis-dodec-3-enoyl-CoA [peroxisome]
   Genes: RHTO_07118
   Note: Included by getModelFromHomology

137. delta3,delta2-enoyl-CoA isomerase (trans-dodec-3-enoyl-CoA), EC 5.3.3.8
   0.014875 prot_M7XU83 [cytoplasm] + trans-dodec-3-enoyl-CoA [peroxisome] → trans-dodec-2-enoyl-CoA [peroxisome]
   Genes: RHTO_06842
   Note: Included by getModelFromHomology

138. delta3,delta2-enoyl-CoA isomerase (trans-tetradec-3-enoyl-CoA), EC 5.3.3.8
   0.014875 prot_M7XU83 [cytoplasm] + trans-tetradec-3-enoyl-CoA [peroxisome] → trans-tetradec-2-enoyl-CoA [peroxisome]
   Genes: RHTO_06842
   Note: Included by getModelFromHomology

139. glutaryl-CoA dehydrogenase
   glutaryl-CoA [mitochondrion] + 0.294441 prot_M7WKF8 [cytoplasm] + 0.303129 prot_M7WR40 [cytoplasm] + 0.662033 prot_M7XGI7 [cytoplasm] + FAD [mitochondrion] → crotonoyl-CoA [mitochondrion] + carbon dioxide [mitochondrion] + FADH2 [mitochondrion]
   Genes: RHTO_07860 and RHTO_02312 and RHTO_07893
   Evidence: PMID 1099, 051946
   Note: Included by getModelFromHomology

140. alcohol dehydrogenase (ethanol to acetaldehyde), EC 1.1.1.1
   0.00353935 prot_M7XN51 + ethanol + NAD → acetaldehyde + H+ + NADH  (cytoplasm)
   Genes: RHTO_03062
   Note: Included by getModelFromHomology

141. aldehyde dehydrogenase (acetaldehyde, NADP), EC 1.2.1.4
   18.9004 prot_M7WN91 + acetaldehyde + H2O + NADP(+) → acetate + 2 H+ + NADPH  (cytoplasm)
   Genes: RHTO_04310
   Note: Included by getModelFromHomology

142. aldehyde dehydrogenase (acetaldehyde, NADP), EC 1.2.1.4
   21.3267 prot_M7X6W7 + acetaldehyde + H2O + NADP(+) → acetate + 2 H+ + NADPH  (cytoplasm)
   Genes: RHTO_04425
   Note: Included by getModelFromHomology

143. aldehyde dehydrogenase (acetaldehyde, NADP), EC 1.2.1.4
   20.1433 prot_M7WKL7 + acetaldehyde + H2O + NADP(+) → acetate + 2 H+ + NADPH  (cytoplasm)
   Genes: RHTO_05838
   Note: Included by getModelFromHomology

144. alcohol dehydrogenase, (acetaldehyde to ethanol), EC 1.1.1.1
   0.00303373 prot_M7XN51 + acetaldehyde + H+ + NADH → ethanol + NAD  (cytoplasm)
   Genes: RHTO_03062
   Note: Included by getModelFromHomology

145. alcohol dehydrogenase, (acetaldehyde to ethanol), EC 1.1.1.1
   0.00304413 prot_M7X5K1 + acetaldehyde + H+ + NADH → ethanol + NAD  (cytoplasm)
   Genes: RHTO_03098
   Note: Included by getModelFromHomology

Subsystem: Fatty acid degradation